# Biosynthesis of cofactors - Vreelandella alkaliphila (part 2 of 2)
KEGG pathway halk01240
Organism: Vreelandella alkaliphila (Prokaryotes > Bacteria > other Gammaproteobacteria > Vreelandella)
Projected from a reference pathway through KEGG orthologs, so not all of it need apply to this organism.

## Cobalamin biosynthesis, aerobic, uroporphyrinogen III => precorrin 2 => cobyrinate a,c-diamide (module M00925, partly present)
8) Precorrin 6Y => Precorrin 8X. 2 S-Adenosyl-L-methionine + Precorrin 6Y <=> 2 S-Adenosyl-L-homocysteine + Precorrin 8X + CO2 (R05149, EC 2.1.1.132). Catalysed by precorrin-6B C5,15-methyltransferase / cobalt-precorrin-6B C5,C15-methyltransferase: CUU95_16995.
9) Precorrin 8X <=> Hydrogenobyrinate (R05177, EC 5.4.99.61). Catalysed by precorrin-8X/cobalt-precorrin-8 methylmutase: CUU95_17015.
10) Hydrogenobyrinate => Hydrogenobyrinate a,c diamide. Hydrogenobyrinate + 2 L-Glutamine + 2 ATP + 2 H2O <=> Hydrogenobyrinate a,c diamide + 2 Orthophosphate + 2 L-Glutamate + 2 ADP (R05224, EC 6.3.5.9). Catalysed by cobyrinic acid a,c-diamide synthase: CUU95_17035.
11) Hydrogenobyrinate a,c diamide => Cob(II)yrinate a,c diamide. Hydrogenobyrinate a,c diamide + Cobalt ion + ATP + H2O <=> Cob(II)yrinate a,c diamide + Orthophosphate + ADP + H+ (R05227, EC 6.6.1.2). Catalysed by cobaltochelatase CobN: CUU95_17025.

## Cobalamin biosynthesis, cobyrinate a,c-diamide => cobalamin (module M00122, partly present)
1) Cob(II)yrinate a,c diamide => Adenosyl cobyrinate a,c diamide. 2 ATP + 2 Cob(II)yrinate a,c diamide + [Reduced NADPH---hemoprotein reductase] <=> 2 Triphosphate + 2 Adenosyl cobyrinate a,c diamide + [Oxidized NADPH---hemoprotein reductase] (R12184, EC 2.5.1.17). Catalysed by cob(I)alamin adenosyltransferase: cobO (CUU95_13230), cobO (CUU95_17040).
2) Adenosyl cobyrinate a,c diamide => Adenosyl cobyrinate hexaamide. Adenosyl cobyrinate a,c diamide + 4 L-Glutamine + 4 ATP + 4 H2O <=> Adenosyl cobyrinate hexaamide + 4 L-Glutamate + 4 Orthophosphate + 4 ADP (R05225, EC 6.3.5.10). Catalysed by adenosylcobyric acid synthase: CUU95_16780.
3) Adenosyl cobyrinate hexaamide => Adenosyl cobinamide. ATP + Adenosyl cobyrinate hexaamide + (R)-1-Aminopropan-2-ol <=> ADP + Orthophosphate + Adenosyl cobinamide (R07302, EC 6.3.1.10). Catalysed by adenosylcobinamide-phosphate synthase: cobD (CUU95_17125).
4) Adenosyl cobinamide => Adenosyl cobinamide phosphate. Adenosyl cobinamide + ATP <=> Adenosyl cobinamide phosphate + ADP (R05221, EC 2.7.1.156). Catalysed by adenosylcobinamide kinase / adenosylcobinamide-phosphate guanylyltransferase: CUU95_17100, CUU95_17115. Alternatively: Adenosyl cobinamide + GTP <=> Adenosyl cobinamide phosphate + GDP (R06558, EC 2.7.1.156). Catalysed by adenosylcobinamide kinase / adenosylcobinamide-phosphate guanylyltransferase: CUU95_17100, CUU95_17115.
  Alternative to steps 3-4: Adenosyl cobyrinate hexaamide => Adenosyl cobinamide phosphate. Adenosyl cobyrinate hexaamide + D-1-Aminopropan-2-ol O-phosphate + ATP <=> Adenosyl cobinamide phosphate + ADP + Orthophosphate (R06529, EC 6.3.1.10). Catalysed by adenosylcobinamide-phosphate synthase: cobD.
5) Adenosyl cobinamide phosphate => Adenosine-GDP-cobinamide. Adenosyl cobinamide phosphate + GTP <=> Adenosine-GDP-cobinamide + Diphosphate (R05222, EC 2.7.7.62). Catalysed by adenosylcobinamide kinase / adenosylcobinamide-phosphate guanylyltransferase: CUU95_17100, CUU95_17115.
6) New starting compound: Dimethylbenzimidazole => N1-(5-Phospho-alpha-D-ribosyl)-5,6-dimethylbenzimidazole. Nicotinate D-ribonucleotide + Dimethylbenzimidazole <=> Nicotinate + N1-(5-Phospho-alpha-D-ribosyl)-5,6-dimethylbenzimidazole + H+ (R04148, EC 2.4.2.21). Catalysed by nicotinate-nucleotide--dimethylbenzimidazole phosphoribosyltransferase: cobT (CUU95_17130).
7) N1-(5-Phospho-alpha-D-ribosyl)-5,6-dimethylbenzimidazole => alpha-Ribazole. N1-(5-Phospho-alpha-D-ribosyl)-5,6-dimethylbenzimidazole + H2O <=> alpha-Ribazole + Orthophosphate (R04594, EC 3.1.3.73). Catalysed by alpha-ribazole phosphatase: CUU95_04440, CUU95_17105.
8) Adenosine-GDP-cobinamide + alpha-Ribazole => Cobamide coenzyme. Reaction R05223. No gene is listed for this step.

## Cobalamin biosynthesis, anaerobic, uroporphyrinogen III => sirohydrochlorin => cobyrinate a,c-diamide (module M00924, partly present)
1) Uroporphyrinogen III => Precorrin 2. Reaction R03194 (cobA, CUU95_06450), as in step 1 of module M00925.
2) Precorrin 2 => Sirohydrochlorin. Reaction R03947. No gene is listed for this step.
3) Sirohydrochlorin => Cobalt-sirohydrochlorin. Reaction R05807. No gene is listed for this step.
4) Cobalt-sirohydrochlorin => Cobalt-factor III. Cobalt-sirohydrochlorin + S-Adenosyl-L-methionine <=> Cobalt-factor III + S-Adenosyl-L-homocysteine (R05808, EC 2.1.1.151). Catalysed by precorrin-2/cobalt-factor-2 C20-methyltransferase: cobI.
5) Cobalt-factor III => Cobalt-precorrin 4. S-Adenosyl-L-methionine + Cobalt-factor III + Reduced acceptor <=> S-Adenosyl-L-homocysteine + Cobalt-precorrin 4 + Acceptor (R11580, EC 2.1.1.272). Catalysed by precorrin-3B C17-methyltransferase / cobalt-factor III methyltransferase: cobJ.
6) Cobalt-precorrin 4 => Cobalt-precorrin 5A. Cobalt-precorrin 4 + S-Adenosyl-L-methionine <=> Cobalt-precorrin 5A + S-Adenosyl-L-homocysteine (R05810, EC 2.1.1.271). Catalysed by precorrin-4/cobalt-precorrin-4 C11-methyltransferase: cobM.
7) Cobalt-precorrin 5A => Cobalt-precorrin 5B. Reaction R07772. No gene is listed for this step.
8) Cobalt-precorrin 5B => Cobalt-precorrin 6. Reaction R07773. No gene is listed for this step.
9) Cobalt-precorrin 6 => Cobalt-dihydro-precorrin 6. Cobalt-precorrin 6 + NADH + H+ <=> Cobalt-dihydro-precorrin 6 + NAD+ (R05812, EC 1.3.1.106). Catalysed by precorrin-6A/cobalt-precorrin-6A reductase: CUU95_17000.
10) Cobalt-dihydro-precorrin 6 => Cobalt-precorrin 7. Cobalt-dihydro-precorrin 6 + S-Adenosyl-L-methionine <=> Cobalt-precorrin 7 + S-Adenosyl-L-homocysteine + CO2 (R07774, EC 2.1.1.196). Catalysed by precorrin-6B C5,15-methyltransferase / cobalt-precorrin-6B C5,C15-methyltransferase: CUU95_16995.
11) Cobalt-precorrin 7 => Cobalt-precorrin 8. Cobalt-precorrin 7 + S-Adenosyl-L-methionine <=> Cobalt-precorrin 8 + S-Adenosyl-L-homocysteine (R07775, EC 2.1.1.289). Catalysed by precorrin-6B C5,15-methyltransferase / cobalt-precorrin-6B C5,C15-methyltransferase: CUU95_16995.
12) Cobalt-precorrin 8 <=> Cobyrinate (R05814, EC 5.4.99.60). Catalysed by precorrin-8X/cobalt-precorrin-8 methylmutase: CUU95_17015.
13) Cobyrinate => Cob(II)yrinate a,c diamide. Cobyrinate + 2 L-Glutamine + 2 ATP + 2 H2O <=> Cob(II)yrinate a,c diamide + 2 L-Glutamate + 2 ADP + 2 Orthophosphate (R05815, EC 6.3.5.11). Catalysed by cobyrinic acid a,c-diamide synthase: CUU95_17035.

## Tetrahydrofolate biosynthesis, mediated by ribA and trpF, GTP => THF (module M00840, partly present)
1) GTP => 2,5-Diamino-6-(5-phospho-D-ribosylamino)pyrimidin-4(3H)-one. Reaction R00425 (CUU95_01300, ribA, ribB), as in step 1 of module M00125.
2) 2,5-Diamino-6-(5-phospho-D-ribosylamino)pyrimidin-4(3H)-one => Dihydroneopterin phosphate. Reaction R11072. No gene is listed for this step.
3) Dihydroneopterin phosphate => 7,8-Dihydroneopterin. Reaction R04621. No gene is listed for this step.
4) 7,8-Dihydroneopterin => 6-(Hydroxymethyl)-7,8-dihydropterin. 7,8-Dihydroneopterin <=> Glycolaldehyde + 6-(Hydroxymethyl)-7,8-dihydropterin (R03504, EC 4.1.2.25). Catalysed by 7,8-dihydroneopterin aldolase/epimerase/oxygenase: folB (CUU95_10600).
5) 6-(Hydroxymethyl)-7,8-dihydropterin => 6-Hydroxymethyl-7,8-dihydropterin diphosphate. ATP + 6-(Hydroxymethyl)-7,8-dihydropterin <=> AMP + 6-Hydroxymethyl-7,8-dihydropterin diphosphate (R03503, EC 2.7.6.3). Catalysed by 2-amino-4-hydroxy-6-hydroxymethyldihydropteridine diphosphokinase: folK (CUU95_04145), folK (CUU95_06985), folK (CUU95_10595).
6) From the product of step 4: 6-(Hydroxymethyl)-7,8-dihydropterin => Dihydropteroate. 6-(Hydroxymethyl)-7,8-dihydropterin + 4-Aminobenzoate <=> Dihydropteroate + H2O (R03066, EC 2.5.1.15). Catalysed by dihydropteroate synthase: folP (CUU95_04235).
7) From the product of step 5: 6-Hydroxymethyl-7,8-dihydropterin diphosphate => Dihydropteroate. 6-Hydroxymethyl-7,8-dihydropterin diphosphate + 4-Aminobenzoate <=> Diphosphate + Dihydropteroate (R03067, EC 2.5.1.15). Catalysed by dihydropteroate synthase: folP.
8) Dihydropteroate => Dihydrofolate. ATP + Dihydropteroate + L-Glutamate <=> ADP + Orthophosphate + Dihydrofolate (R02237, EC 6.3.2.12, 6.3.2.17). Catalysed by dihydrofolate synthase / folylpolyglutamate synthase: CUU95_16350.
9) Dihydrofolate <=> Tetrahydrofolate. Tetrahydrofolate + NAD+ <=> Dihydrofolate + NADH + H+ (R00936, EC 1.5.1.3). Catalysed by dihydrofolate reductase: CUU95_12440. Alternatively: Tetrahydrofolate + NADP+ <=> Dihydrofolate + NADPH + H+ (R00939, EC 1.5.1.3). Catalysed by dihydrofolate reductase: CUU95_12440.

## De novo pyrimidine biosynthesis, glutamine (+ PRPP) => UMP (module M00051, partly present)
1) L-Glutamine => Carbamoyl phosphate. 2 ATP + L-Glutamine + HCO3- + H2O <=> 2 ADP + Orthophosphate + L-Glutamate + Carbamoyl phosphate (R00575, EC 6.3.5.5). Catalysed by carbamoyl-phosphate synthase large subunit: carB (CUU95_04260); carbamoyl-phosphate synthase small subunit: CUU95_04265.
2) Carbamoyl phosphate => N-Carbamoyl-L-aspartate. Carbamoyl phosphate + L-Aspartate <=> Orthophosphate + N-Carbamoyl-L-aspartate (R01397, EC 2.1.3.2). Catalysed by aspartate carbamoyltransferase catalytic subunit: CUU95_05690.
3) N-Carbamoyl-L-aspartate => (S)-Dihydroorotate. (S)-Dihydroorotate + H2O <=> N-Carbamoyl-L-aspartate (R01993, EC 3.5.2.3). Catalysed by dihydroorotase: CUU95_15085.
4) (S)-Dihydroorotate => Orotate. (S)-Dihydroorotate + Quinone <=> Orotate + Hydroquinone (R01868, EC 1.3.5.2). Catalysed by dihydroorotate dehydrogenase: CUU95_00670.
5) Orotate + 5-Phospho-alpha-D-ribose 1-diphosphate => Orotidine 5'-phosphate. Orotidine 5'-phosphate + Diphosphate <=> Orotate + 5-Phospho-alpha-D-ribose 1-diphosphate (R01870, EC 2.4.2.10). Catalysed by orotate phosphoribosyltransferase: CUU95_06130.
6) Orotidine 5'-phosphate => UMP. Orotidine 5'-phosphate <=> UMP + CO2 (R00965, EC 4.1.1.23). Catalysed by orotidine-5'-phosphate decarboxylase: CUU95_18020.

## NAD biosynthesis, tryptophan => quinolinate => NAD (module M00912, partly present)
1) L-Tryptophan => L-Formylkynurenine. L-Tryptophan + Oxygen <=> L-Formylkynurenine (R00678, EC 1.13.11.11). Catalysed by tryptophan 2,3-dioxygenase: kynA (CUU95_06425).
2) L-Formylkynurenine => L-Kynurenine. Reaction R01959. No gene is listed for this step.
3) L-Kynurenine => 3-Hydroxy-L-kynurenine. Reaction R01960. No gene is listed for this step.
4) 3-Hydroxy-L-kynurenine => 3-Hydroxyanthranilate. 3-Hydroxy-L-kynurenine + H2O <=> 3-Hydroxyanthranilate + L-Alanine (R02668, EC 3.7.1.3). Catalysed by kynureninase: kynU (CUU95_03765).
5) 3-Hydroxyanthranilate => 2-Amino-3-carboxymuconate semialdehyde. 3-Hydroxyanthranilate + Oxygen <=> 2-Amino-3-carboxymuconate semialdehyde (R02665, EC 1.13.11.6). Catalysed by 3-hydroxyanthranilate 3,4-dioxygenase: CUU95_03805.
6) 2-Amino-3-carboxymuconate semialdehyde => Quinolinate. Quinolinate + H2O <=> 2-Amino-3-carboxymuconate semialdehyde (R04293). Non-enzymatic.
7) Quinolinate => Nicotinate D-ribonucleotide. Reaction R03348 (CUU95_09840), as in step 3 of module M00115.
8) Nicotinate D-ribonucleotide => Deamino-NAD+. Reaction R03005 (CUU95_16645), as in step 4 of module M00115.
9) Deamino-NAD+ => NAD+. Reaction R00257 (CUU95_09050), as in step 5 of module M00115.

## Thiamine biosynthesis, prokaryotes, AIR (+ DXP/glycine) => TMP/TPP (module M00895, partly present)
1) Sulfur-carrier protein => Adenylyl-[sulfur-carrier protein]. Reaction R07459. No gene is listed for this step.
2) Adenylyl-[sulfur-carrier protein] => Thiocarboxy-[sulfur-carrier protein]. Reaction R07461. No gene is listed for this step.
3) New starting compound: Glycine => Iminoglycine. Glycine + Oxygen <=> Iminoglycine + Hydrogen peroxide (R07463, EC 1.4.3.19). Catalysed by glycine oxidase: thiO (CUU95_09040).
4) 1-Deoxy-D-xylulose 5-phosphate + Iminoglycine + Thiocarboxy-[sulfur-carrier protein] => 2-[(2R,5Z)-2-Carboxy-4-methylthiazol-5(2H)-ylidene]ethyl phosphate. 1-Deoxy-D-xylulose 5-phosphate + Iminoglycine + Thiocarboxy-[sulfur-carrier protein] <=> 2-[(2R,5Z)-2-Carboxy-4-methylthiazol-5(2H)-ylidene]ethyl phosphate + Sulfur-carrier protein + 2 H2O (R10247, EC 2.8.1.10). Catalysed by thiazole synthase: CUU95_06625.
5) 2-[(2R,5Z)-2-Carboxy-4-methylthiazol-5(2H)-ylidene]ethyl phosphate => 2-(2-Carboxy-4-methylthiazol-5-yl)ethyl phosphate. Reaction R09977. No gene is listed for this step.
6) New starting compound: Aminoimidazole ribotide => 4-Amino-2-methyl-5-(phosphooxymethyl)pyrimidine. Aminoimidazole ribotide + S-Adenosyl-L-methionine <=> 4-Amino-2-methyl-5-(phosphooxymethyl)pyrimidine + 5'-Deoxyadenosine + L-Methionine + Formate + CO (R03472, EC 4.1.99.17). Catalysed by phosphomethylpyrimidine synthase: CUU95_01400.
7) 4-Amino-2-methyl-5-(phosphooxymethyl)pyrimidine => 4-Amino-5-hydroxymethyl-2-methylpyrimidine diphosphate. ATP + 4-Amino-2-methyl-5-(phosphooxymethyl)pyrimidine <=> ADP + 4-Amino-5-hydroxymethyl-2-methylpyrimidine diphosphate (R04509, EC 2.7.4.7). Catalysed by hydroxymethylpyrimidine/phosphomethylpyrimidine kinase: CUU95_05960, thiD (CUU95_06540).
8) 4-Amino-5-hydroxymethyl-2-methylpyrimidine diphosphate + 2-(2-Carboxy-4-methylthiazol-5-yl)ethyl phosphate => Thiamin monophosphate. 4-Amino-5-hydroxymethyl-2-methylpyrimidine diphosphate + 2-(2-Carboxy-4-methylthiazol-5-yl)ethyl phosphate <=> Thiamin monophosphate + Diphosphate + CO2 (R10712, EC 2.5.1.3). Catalysed by thiamine-phosphate pyrophosphorylase: thiE (CUU95_04810).
9) Thiamin monophosphate => Thiamin diphosphate. ATP + Thiamin monophosphate <=> ADP + Thiamin diphosphate (R00617, EC 2.7.4.16). Catalysed by thiamine-monophosphate kinase: thiL (CUU95_12300).

## C1-unit interconversion, prokaryotes (module M00140, partly present)
1) Tetrahydrofolate => 5,10-Methylenetetrahydrofolate. 5,10-Methylenetetrahydrofolate + Glycine + H2O <=> Tetrahydrofolate + L-Serine (R00945, EC 2.1.2.1). Catalysed by glycine hydroxymethyltransferase: glyA (CUU95_03885), glyA (CUU95_12190).
2) 5,10-Methylenetetrahydrofolate <=> 5,10-Methenyltetrahydrofolate. 5,10-Methylenetetrahydrofolate + NADP+ <=> 5,10-Methenyltetrahydrofolate + NADPH (R01220, EC 1.5.1.5). Catalysed by methylenetetrahydrofolate dehydrogenase (NADP+) / methenyltetrahydrofolate cyclohydrolase: CUU95_15095.
3) 5,10-Methenyltetrahydrofolate <=> 10-Formyltetrahydrofolate. 5,10-Methenyltetrahydrofolate + H2O <=> 10-Formyltetrahydrofolate + H+ (R01655, EC 3.5.4.9). Catalysed by methylenetetrahydrofolate dehydrogenase (NADP+) / methenyltetrahydrofolate cyclohydrolase: CUU95_15095.
4) 10-Formyltetrahydrofolate => Tetrahydrofolate. Reaction R00943. No gene is listed for this step.

## Further reactions
  1,4-Dihydroxy-2-naphthoate + all-trans-Polyprenyl diphosphate => Demethylmenaquinol. all-trans-Polyprenyl diphosphate + 1,4-Dihydroxy-2-naphthoate <=> Demethylmenaquinol + Diphosphate + CO2 (R10757, EC 2.5.1.74). Catalysed by 1,4-dihydroxy-2-naphthoate polyprenyltransferase: menA (CUU95_14560).
  Demethylmenaquinol => Menaquinol. Demethylmenaquinol + S-Adenosyl-L-methionine <=> Menaquinol + S-Adenosyl-L-homocysteine (R09736, EC 2.1.1.163). Catalysed by demethylmenaquinone methyltransferase / 2-methoxy-6-polyprenyl-1,4-benzoquinol methylase: CUU95_09555.
  Coproporphyrin III => Fe-coproporphyrin III. Fe-coproporphyrin III + 2 H+ <=> Coproporphyrin III + Fe2+ (R11329, EC 4.99.1.9). Catalysed by protoporphyrin/coproporphyrin ferrochelatase: CUU95_11975.
  D-Glucose 1-phosphate => UDP-glucose. UTP + D-Glucose 1-phosphate <=> Diphosphate + UDP-glucose (R00289, EC 2.7.7.9). Catalysed by UTP--glucose-1-phosphate uridylyltransferase: CUU95_12710.
  UDP-glucose => UDP-glucuronate. UDP-glucose + H2O + 2 NAD+ <=> UDP-glucuronate + 2 NADH + 2 H+ (R00286, EC 1.1.1.22). Catalysed by UDPglucose 6-dehydrogenase: CUU95_12520, CUU95_12580, CUU95_15275.
  8-Amino-7-(carboxyamino)nonanoate => Dethiobiotin. 8-Amino-7-(carboxyamino)nonanoate + ATP <=> Dethiobiotin + ADP + Orthophosphate (R12934, EC 6.3.3.3). Catalysed by dethiobiotin synthetase: bioD.
  Chorismate => 4-Amino-4-deoxychorismate. Chorismate + L-Glutamine <=> 4-Amino-4-deoxychorismate + L-Glutamate (R01716, EC 2.6.1.85). Catalysed by para-aminobenzoate synthetase component I: pabB (CUU95_18055).
  4-Amino-4-deoxychorismate => 4-Aminobenzoate. 4-Amino-4-deoxychorismate <=> 4-Aminobenzoate + Pyruvate (R05553, EC 4.1.3.38). Catalysed by 4-amino-4-deoxychorismate lyase: pabC (CUU95_13750).
  Phylloquinone => Phylloquinol. Phylloquinone + NADH + H+ <=> Phylloquinol + NAD+ (R03816, EC 1.6.5.2). Catalysed by NAD(P)H dehydrogenase (quinone): CUU95_11270; NAD(P)H dehydrogenase (quinone): CUU95_11810, CUU95_15415.
  Heme => Heme O. Heme + H2O + trans,trans-Farnesyl diphosphate <=> Heme O + Diphosphate (R07411, EC 2.5.1.141). Catalysed by heme o synthase: CUU95_01475.
  GTP => 7,8-Dihydroneopterin 3'-triphosphate. GTP + H2O <=> 7,8-Dihydroneopterin 3'-triphosphate + Formate (R00424, EC 3.5.4.16). Catalysed by GTP cyclohydrolase IA: folE (CUU95_14690); GTP cyclohydrolase IB: CUU95_10385.
  7,8-Dihydroneopterin 3'-triphosphate => 6-Pyruvoyltetrahydropterin. 7,8-Dihydroneopterin 3'-triphosphate <=> 6-Pyruvoyltetrahydropterin + Triphosphate (R04286, EC 4.2.3.12). Catalysed by 6-pyruvoyltetrahydropterin/6-carboxytetrahydropterin synthase: CUU95_01315.
  4-Methyl-5-(2-phosphooxyethyl)thiazole + 4-Amino-5-hydroxymethyl-2-methylpyrimidine diphosphate => Thiamin monophosphate. 4-Amino-5-hydroxymethyl-2-methylpyrimidine diphosphate + 4-Methyl-5-(2-phosphooxyethyl)thiazole <=> Diphosphate + Thiamin monophosphate (R03223, EC 2.5.1.3). Catalysed by thiamine-phosphate pyrophosphorylase: thiE.
  Menaquinone => Menaquinol. Menaquinone + H+ + NADH <=> Menaquinol + NAD+ (R02964, EC 1.6.5.2). Catalysed by NAD(P)H dehydrogenase (quinone): CUU95_11270; NAD(P)H dehydrogenase (quinone): CUU95_11810, CUU95_15415.
  NAD+ => NADP+. ATP + NAD+ <=> ADP + NADP+ (R00104, EC 2.7.1.23). Catalysed by NAD+ kinase: CUU95_17515.
  Dihydrofolate <=> Folate. Dihydrofolate + NAD+ <=> Folate + NADH + H+ (R02235, EC 1.5.1.3). Catalysed by dihydrofolate reductase: CUU95_12440.
  Folate => Tetrahydrofolate. Tetrahydrofolate + 2 NAD+ <=> Folate + 2 NADH + 2 H+ (R00937, EC 1.5.1.3). Catalysed by dihydrofolate reductase: CUU95_12440.
  Tetrahydrofolate <=> THF-L-glutamate. ATP + Tetrahydrofolate + L-Glutamate <=> ADP + Orthophosphate + THF-L-glutamate (R00942, EC 6.3.2.17). Catalysed by dihydrofolate synthase / folylpolyglutamate synthase: CUU95_16350.
  Folate => Tetrahydrofolate. Tetrahydrofolate + 2 NADP+ <=> Folate + 2 NADPH + 2 H+ (R00940, EC 1.5.1.3). Catalysed by dihydrofolate reductase: CUU95_12440.
  Dihydrofolate <=> Folate. Dihydrofolate + NADP+ <=> Folate + NADPH + H+ (R02236, EC 1.5.1.3). Catalysed by dihydrofolate reductase: CUU95_12440.
  Thiamine => 5-(2-Hydroxyethyl)-4-methylthiazole + 4-Amino-5-hydroxymethyl-2-methylpyrimidine. Thiamine + H2O <=> 4-Amino-5-hydroxymethyl-2-methylpyrimidine + 5-(2-Hydroxyethyl)-4-methylthiazole + H+ (R02133, EC 3.5.99.2). Catalysed by thiaminase (transcriptional activator TenA): tenA (CUU95_01395).
  4-Amino-5-hydroxymethyl-2-methylpyrimidine => 4-Amino-2-methyl-5-(phosphooxymethyl)pyrimidine. ATP + 4-Amino-5-hydroxymethyl-2-methylpyrimidine <=> ADP + 4-Amino-2-methyl-5-(phosphooxymethyl)pyrimidine (R03471, EC 2.7.1.49). Catalysed by hydroxymethylpyrimidine/phosphomethylpyrimidine kinase: CUU95_05960, thiD.
  5-(2-Hydroxyethyl)-4-methylthiazole => 4-Methyl-5-(2-phosphooxyethyl)thiazole. ATP + 5-(2-Hydroxyethyl)-4-methylthiazole <=> ADP + 4-Methyl-5-(2-phosphooxyethyl)thiazole (R04448, EC 2.7.1.50). Catalysed by hydroxyethylthiazole kinase: CUU95_04805.
  Enzyme N6-(dihydrolipoyl)lysine <=> Enzyme N6-(lipoyl)lysine. Enzyme N6-(dihydrolipoyl)lysine + NAD+ <=> Enzyme N6-(lipoyl)lysine + NADH + H+ (R07618, EC 1.8.1.4). Catalysed by dihydrolipoyl dehydrogenase: lpdA (CUU95_00930).
  L-Methionine => S-Adenosyl-L-methionine. Orthophosphate + Diphosphate + S-Adenosyl-L-methionine <=> ATP + L-Methionine + H2O (R00177, EC 2.5.1.6). Catalysed by S-adenosylmethionine synthetase: CUU95_05605.
  Nicotinate => Nicotinate D-ribonucleotide. Nicotinate D-ribonucleotide + Diphosphate + ADP + Orthophosphate <=> Nicotinate + 5-Phospho-alpha-D-ribose 1-diphosphate + ATP + H2O + H+ (R01724, EC 6.3.4.21). Catalysed by nicotinate phosphoribosyltransferase: pncB (CUU95_11690).
  Cob(I)alamin => Cobamide coenzyme. ATP + Cob(I)alamin <=> Triphosphate + Cobamide coenzyme (R01492, EC 2.5.1.17). Catalysed by cob(I)alamin adenosyltransferase: cobO.
  Biopterin => Tetrahydrobiopterin. Tetrahydrobiopterin + 2 NADP+ <=> Biopterin + 2 NADPH + 2 H+ (R01812, EC 1.5.1.33). Catalysed by pteridine reductase: CUU95_06980.
  3-(4-Hydroxyphenyl)pyruvate => Homogentisate. 3-(4-Hydroxyphenyl)pyruvate + Oxygen <=> Homogentisate + CO2 (R02521, EC 1.13.11.27). Catalysed by 4-hydroxyphenylpyruvate dioxygenase: hppD (CUU95_07510).
  L-Cysteine => [Enzyme]-S-sulfanylcysteine. [Enzyme]-cysteine + L-Cysteine <=> [Enzyme]-S-sulfanylcysteine + L-Alanine (R07460, EC 2.8.1.7). Catalysed by cysteine desulfurase: CUU95_02865.
  Reduced FMN => Dimethylbenzimidazole. Reduced FMN + Oxygen <=> Dimethylbenzimidazole + D-Erythrose 4-phosphate + H2O (R09083, EC 1.13.11.79). Catalysed by 5,6-dimethylbenzimidazole synthase: bluB (CUU95_11285).
  Biopterin => 7,8-Dihydrobiopterin. 7,8-Dihydrobiopterin + NADP+ <=> Biopterin + NADPH + H+ (R12644, EC 1.5.1.33). Catalysed by pteridine reductase: CUU95_06980.
  7,8-Dihydrobiopterin => Tetrahydrobiopterin. Tetrahydrobiopterin + NADP+ <=> 7,8-Dihydrobiopterin + NADPH + H+ (R11765, EC 1.5.1.3, 1.5.1.33). Catalysed by dihydrofolate reductase: CUU95_12440; pteridine reductase: CUU95_06980.
  THF-polyglutamate <=> THF-polyglutamate. ATP + THF-polyglutamate(n) + L-Glutamate <=> ADP + Orthophosphate + THF-polyglutamate(n+1) (R04241, EC 6.3.2.17). Catalysed by dihydrofolate synthase / folylpolyglutamate synthase: CUU95_16350.

## Modules complete in this genome
  Riboflavin biosynthesis, plants and bacteria, GTP => riboflavin/FMN/FAD (M00125)
  Adenine ribonucleotide biosynthesis, IMP => ADP,ATP (M00049)
  Pyrimidine ribonucleotide biosynthesis, UMP => UDP/UTP,CDP/CTP (M00052)
  NAD biosynthesis, aspartate => quinolinate => NAD (M00115)
  Ubiquinone biosynthesis, prokaryotes, chorismate (+ polyprenyl-PP) => ubiquinol (M00117)
  Glutathione biosynthesis, glutamate => glutathione (M00118)
  Pantothenate biosynthesis, valine/L-aspartate => pantothenate (M00119)
  Coenzyme A biosynthesis, pantothenate => CoA (M00120)
  Heme biosynthesis, plants and bacteria, glutamate => heme (M00121)
  Biotin biosynthesis, pimeloyl-ACP/CoA => biotin (M00123)
  Pyridoxal phosphate biosynthesis, erythrose-4P => pyridoxal-P (M00124)
  Pimeloyl-ACP biosynthesis, BioC-BioH pathway, malonyl-ACP => pimeloyl-ACP (M00572)
  Lipoic acid biosynthesis, plants and bacteria, octanoyl-ACP => dihydrolipoyl-E2/H (M00881)
  Molybdenum cofactor biosynthesis, GTP => molybdenum cofactor (M00880)
